AGORA2 Escherichia coli EC1862: Citric acid cycle
Organism: Escherichia coli EC1862
24 reactions and 36 genes.

1. aconitase (half-reaction A, Citrate hydro-lyase), EC 4.2.1.3
   Citrate <-> cis-Aconitate + H2O  (cytosol)
   Genes: BE33_RS24495 or (BE33_RS16905 and BE33_RS16905)

2. aconitase (half-reaction B, Isocitrate hydro-lyase), EC 4.2.1.3
   cis-Aconitate + H2O <-> Isocitrate  (cytosol)
   Genes: BE33_RS24495 or (BE33_RS16905 and BE33_RS16905)

3. isocitrate dehydrogenase NAD irreversible
   Isocitrate + NAD+ -> 2-Oxoglutarate + CO2 + NADH  (cytosol)

4. 2-oxoglutarate dehydrogenase, EC 1.2.4.2
   2-Oxoglutarate + H+ + Thiamine diphosphate -> 3-Carboxy-1-hydroxypropyl-ThPP + CO2  (cytosol)
   Genes: 1005547.3.100_13.peg or 1005547.3.746_11.peg or 1005547.3.747_12.peg

5. 3-Carboxy-1-hydroxypropyl-ThPP:lipoamide, EC 1.2.4.2
   3-Carboxy-1-hydroxypropyl-ThPP + lipoamide <-> S-Succinyldihydrolipoamide + Thiamine diphosphate  (cytosol)
   Genes: 1005547.3.100_13.peg or 1005547.3.746_11.peg or 1005547.3.747_12.peg

6. Isocitrate Dehydrogenase (NADP), EC 1.1.1.42
   Isocitrate + NADP+ -> 2-Oxoglutarate + CO2 + NADPH  (cytosol)
   Genes: 1005547.3.1477_7.peg

7. Isocitrate lyase, EC 4.1.3.1
   Isocitrate -> glyoxylate + Succinate  (cytosol)
   Genes: 1005547.3.4772_41.peg

8. succinate dehydrogenase
   FAD + Succinate -> FADH2 + Fumarate  (cytosol)

9. fumarate reductase, EC 1.3.99.1
   Fumarate + Menaquinol 8 -> Menaquinone 8 + Succinate  (cytosol)
   Genes: 1005547.3.4941_26.peg or 1005547.3.4942_24.peg

10. succinate dehydrogenase (irreversible) (menaquinone8)
   Menaquinone 8 + Succinate -> Fumarate + Menaquinol 8  (cytosol)
   Genes: 1005547.3.741_29.peg or 1005547.3.742_33.peg

11. fumarate reductase, EC 1.3.99.1
   2-Demethylmenaquinol 8 + Fumarate -> 2-Demethylmenaquinone 8 + Succinate  (cytosol)
   Genes: 1005547.3.4941_26.peg or 1005547.3.4942_24.peg

12. succinate dehydrogenase (irreversible), EC 1.3.5.2
   Ubiquinone-8 + Succinate -> Fumarate + Ubiquinol-8  (cytosol)
   Genes: 1005547.3.741_29.peg or 1005547.3.742_33.peg

13. fumarate reductase, EC 1.3.99.1
   Fumarate + Ubiquinol-8 -> Ubiquinone-8 + Succinate  (cytosol)

14. succinyl-CoA synthetase (ADP-forming), EC 6.2.1.5
   ATP + CoA + Succinate <-> ADP + phosphate + Succinyl-CoA  (cytosol)
   Genes: 1005547.3.748_21.peg or 1005547.3.749_20.peg

15. succinyl-CoA:enzyme N6-(dihydrolipoyl)lysine S-succinyltransferase, irreversible
   dihydrolipoamide + Succinyl-CoA -> S-Succinyldihydrolipoamide + CoA  (cytosol)
   Genes: 1005547.3.100_13.peg or 1005547.3.746_11.peg or 1005547.3.747_12.peg

16. Fumarase, EC 4.2.1.2
   Fumarate + H2O <-> L-malate  (cytosol)
   Genes: 1005547.3.2007_36.peg or 1005547.3.2008_34.peg or 1005547.3.4910_35.peg or 1005547.3.4928_36.peg or 1005547.3.753_37.peg

17. (S)-Malate:FAD oxidoreductase, irreversible
   FAD + L-malate -> FADH2 + Oxaloacetate  (cytosol)
   Genes: WP_000758066.1 or BE33_RS11480

18. Malate Dehydrogenase, EC 1.1.1.299, 1.1.1.37
   L-malate + NAD+ <-> H+ + NADH + Oxaloacetate  (cytosol)
   Genes: 1005547.3.3927_38.peg

19. ITP oxaloacetate carboxy lyase adding ITP phosphoenolpyruvate forming, irreversible
   ITP(3-) + Oxaloacetate -> CO2 + IDP(3-) + Phosphoenolpyruvate  (cytosol)
   Genes: BE33_RS04315

20. Oxaloacetate synthase, reversible, EC 2.3.3.1, 2.3.3.3, 4.1.3.7
   Citrate + CoA + H+ <-> Acetyl-CoA + H2O + Oxaloacetate  (cytosol)
   Genes: 1005547.3.739.peg

21. phosphoenolpyruvate carboxykinase, EC 4.1.1.49
   ATP + Oxaloacetate -> ADP + CO2 + Phosphoenolpyruvate  (cytosol)
   Genes: BE33_RS05670

22. malic enzyme (NAD), EC 1.1.1.38
   L-malate + NAD+ -> CO2 + NADH + Pyruvate  (cytosol)
   Genes: BE33_RS16145 or WP_000433455.1

23. Citrate Lyase, EC 4.1.3.6
   Citrate -> Acetate + Oxaloacetate  (cytosol)
   Genes: BE33_RS22005 or BE33_RS22010 or BE33_RS22000

24. succinate dehyrdogenase, EC 1.3.99.1
   FADH2 + Ubiquinone-8 <-> FAD + Ubiquinol-8  (cytosol)
   Genes: ((BE33_RS21525 or BE33_RS01500) and (BE33_RS21530 or WP_000775540.1 or BE33_RS01495)) or BE33_RS0125415 or BE33_RS21535